Terpenoid backbone biosynthesis in Saccharomyces cerevisiae S288C
Subsystem of The Consensus Genome-Scale Metabolic Model of Yeast (hongzhonglu/digital_cell_course), a genome-scale metabolic model of Saccharomyces cerevisiae S288C. It holds 30 reactions and 12 genes.

- farnesyl diphosphate + isopentenyl diphosphate => diphosphate + geranylgeranyl diphosphate in the lipid particle. cis-prenyltransferase step 01 (EC 2.5.1.87), encoded by RER2 [YBR002C] or SRT1 [YMR101C]. PMID 12702274. KEGG R02061; MetaNetX MNXR99650.
- geranylgeranyl diphosphate + isopentenyl diphosphate => diphosphate + pentaprenyl diphosphate in the lipid particle. cis-prenyltransferase step 02 (EC 2.5.1.87), encoded by RER2 [YBR002C] or SRT1 [YMR101C]. PMID 12702274. KEGG R07475; MetaNetX MNXR100137.
- isopentenyl diphosphate + pentaprenyl diphosphate => diphosphate + hexaprenyl diphosphate in the lipid particle. cis-prenyltransferase step 03 (EC 2.5.1.87), encoded by RER2 [YBR002C] or SRT1 [YMR101C]. PMID 12702274. KEGG R05613; MetaNetX MNXR103150.
- hexaprenyl diphosphate + isopentenyl diphosphate => diphosphate + heptaprenyl diphosphate in the lipid particle. cis-prenyltransferase step 04 (EC 2.5.1.87), encoded by RER2 [YBR002C] or SRT1 [YMR101C]. PMID 12702274. KEGG R05612; MetaNetX MNXR100621.
- heptaprenyl diphosphate + isopentenyl diphosphate => diphosphate + octaprenyl diphosphate in the lipid particle. cis-prenyltransferase step 05 (EC 2.5.1.87), encoded by RER2 [YBR002C] or SRT1 [YMR101C]. PMID 12702274. KEGG R05611; MetaNetX MNXR109713.
- isopentenyl diphosphate + octaprenyl diphosphate => diphosphate + nonaprenyl diphosphate in the lipid particle. cis-prenyltransferase step 06 (EC 2.5.1.87), encoded by RER2 [YBR002C] or SRT1 [YMR101C]. PMID 12702274. KEGG R07267; MetaNetX MNXR110950.
- isopentenyl diphosphate + nonaprenyl diphosphate => decaprenyl diphosphate + diphosphate in the lipid particle. cis-prenyltransferase step 07 (EC 2.5.1.87), encoded by RER2 [YBR002C] or SRT1 [YMR101C]. PMID 12702274. KEGG R08747; MetaNetX MNXR112246.
- decaprenyl diphosphate + isopentenyl diphosphate => diphosphate + undecaprenyl diphosphate in the lipid particle. cis-prenyltransferase step 08 (EC 2.5.1.87), encoded by RER2 [YBR002C] or SRT1 [YMR101C]. PMID 12702274. MetaNetX MNXR105052.
- isopentenyl diphosphate + undecaprenyl diphosphate => diphosphate + dodecaprenyl diphosphate in the lipid particle. cis-prenyltransferase step 09 (EC 2.5.1.87), encoded by RER2 [YBR002C] or SRT1 [YMR101C]. PMID 12702274.
- dodecaprenyl diphosphate + isopentenyl diphosphate => diphosphate + tridecaprenyl diphosphate in the lipid particle. cis-prenyltransferase step 10 (EC 2.5.1.87), encoded by RER2 [YBR002C] or SRT1 [YMR101C]. PMID 12702274.
- isopentenyl diphosphate + tridecaprenyl diphosphate => diphosphate + tetradecaprenyl diphosphate in the lipid particle. cis-prenyltransferase step 11 (EC 2.5.1.87), encoded by RER2 [YBR002C] or SRT1 [YMR101C]. PMID 12702274.
- isopentenyl diphosphate + tetradecaprenyl diphosphate => diphosphate + pentadecaprenyl diphosphate in the lipid particle. cis-prenyltransferase step 12 (EC 2.5.1.87), encoded by RER2 [YBR002C] or SRT1 [YMR101C]. PMID 12702274.
- isopentenyl diphosphate + pentadecaprenyl diphosphate => diphosphate + hexadecaprenyl diphosphate in the lipid particle. cis-prenyltransferase step 13 (EC 2.5.1.87), encoded by RER2 [YBR002C] or SRT1 [YMR101C]. PMID 12702274.
- hexadecaprenyl diphosphate + isopentenyl diphosphate <=> diphosphate + heptadecaprenyl diphosphate in the lipid particle. cis-prenyltransferase step 14 (EC 2.5.1.87), encoded by RER2 [YBR002C] or SRT1 [YMR101C]. PMID 12702274.
- heptadecaprenyl diphosphate + isopentenyl diphosphate <=> diphosphate + octadecaprenyl diphosphate in the lipid particle. cis-prenyltransferase step 15 (EC 2.5.1.87), encoded by RER2 [YBR002C] or SRT1 [YMR101C]. PMID 12702274.
- isopentenyl diphosphate + octadecaprenyl diphosphate => diphosphate + nonadecaprenyl diphosphate in the lipid particle. cis-prenyltransferase step 16 (EC 2.5.1.87), encoded by RER2 [YBR002C] or SRT1 [YMR101C]. PMID 12702274.
- isopentenyl diphosphate + nonadecaprenyl diphosphate => diphosphate + icosaprenyl diphosphate in the lipid particle. cis-prenyltransferase step 17 (EC 2.5.1.87), encoded by RER2 [YBR002C] or SRT1 [YMR101C]. PMID 12702274.
- icosaprenyl diphosphate + isopentenyl diphosphate => diphosphate + henicosaprenyl diphosphate in the lipid particle. cis-prenyltransferase step 18 (EC 2.5.1.87), encoded by RER2 [YBR002C] or SRT1 [YMR101C]. PMID 12702274.
- henicosaprenyl diphosphate + isopentenyl diphosphate => diphosphate + docosaprenyl diphosphate in the lipid particle. cis-prenyltransferase step 19 (EC 2.5.1.87), encoded by RER2 [YBR002C] or SRT1 [YMR101C]. PMID 12702274.
- acetoacetyl-CoA + acetyl-CoA + H2O => 3-hydroxy-3-methylglutaryl-CoA + coenzyme A + H+ in the cytoplasm. hydroxymethylglutaryl CoA synthase (EC 2.3.3.10), encoded by ERG13 [YML126C]. KEGG R01978; MetaNetX MNXR107257. alternative MetaNetX ID MNXR100660 (PR #220)
- 3-hydroxy-3-methylglutaryl-CoA + 2 H+ + 2 NADPH => (R)-mevalonate + coenzyme A + 2 NADP(+) in the cytoplasm. hydroxymethylglutaryl CoA reductase (EC 1.1.1.34), encoded by HMG2 [YLR450W] or HMG1 [YML075C]. KEGG R02082; MetaNetX MNXR107304. alternative MetaNetX ID MNXR100659 (PR #220)
- (R)-mevalonate + ATP => (R)-5-phosphomevalonic acid + ADP + H+ in the cytoplasm. mevalonate kinase (atp) (EC 2.7.1.36), encoded by ERG12 [YMR208W]. KEGG R02245; MetaNetX MNXR101495.
- (R)-5-phosphomevalonic acid + ATP => (R)-5-diphosphomevalonic acid + ADP in the cytoplasm. phosphomevalonate kinase (EC 2.7.4.2), encoded by ERG8 [YMR220W]. KEGG R03245; MetaNetX MNXR103043.
- (R)-5-diphosphomevalonic acid + ATP => ADP + carbon dioxide + isopentenyl diphosphate + phosphate in the cytoplasm. mevalonate pyrophoshate decarboxylase (EC 4.1.1.33), encoded by MVD1 [YNR043W]. KEGG R01121; MetaNetX MNXR97776.
- isopentenyl diphosphate + prenyl diphosphate(3-) => diphosphate + geranyl diphosphate in the cytoplasm. dimethylallyltranstransferase (EC 2.5.1.1, 2.5.1.10), encoded by ERG20 [YJL167W]. KEGG R01658; MetaNetX MNXR97512.
- geranyl diphosphate + isopentenyl diphosphate => farnesyl diphosphate + diphosphate in the cytoplasm. geranyltranstransferase (EC 2.5.1.1, 2.5.1.10), encoded by ERG20 [YJL167W]. KEGG R02003; MetaNetX MNXR99634.
- farnesyl diphosphate + isopentenyl diphosphate => geranylgeranyl diphosphate + diphosphate in the cytoplasm. farnesyltranstransferase (EC 2.5.1.-, 2.5.1.1, 2.5.1.10, 2.5.1.29), encoded by BTS1 [YPL069C]. PMID 7665600. KEGG R02061; MetaNetX MNXR99650.
- isopentenyl diphosphate <=> prenyl diphosphate(3-) in the cytoplasm. isopentenyl-diphosphate D-isomerase (EC 5.3.3.2), encoded by IDI1 [YPL117C]. KEGG R01123; MetaNetX MNXR100796.
- acetoacetyl-CoA + acetyl-CoA + H2O => 3-hydroxy-3-methylglutaryl-CoA + coenzyme A + H+ in the mitochondrion. hydroxymethylglutaryl CoA synthase (EC 2.3.3.10), encoded by ERG13 [YML126C]. KEGG R01978; MetaNetX MNXR107257.
- S-adenosyl-L-methionine + Protein C-terminal S-farnesyl-L-cysteine <=> S-adenosyl-L-homocysteine + Protein C-terminal S-farnesyl-L-cysteine methyl ester in the cytoplasm. S-Adenosyl-L-methionine:protein-C-terminal-S-farnesyl-L-cysteine O-methyltransferase (EC 2.1.1.100), encoded by STE14 [YDR410C]. KEGG R04496; MetaNetX MNXR108926. added after new annotation (PR #142)

Genes: RER2, SRT1, ERG20, BTS1, HMG2, HMG1, ERG13, IDI1, ERG12, MVD1, ERG8, STE14